Sulfur metabolism in Campylobacter jejuni subsp. jejuni M129
Subsystem of 1349827.3 (emmamglass/PATHGENN), a genome-scale metabolic model of Campylobacter jejuni subsp. jejuni M129. It holds 5 reactions and 7 genes.
The model file names no subsystems; reactions are grouped by the subsystem or pathway that their identifiers have in BiGG, VMH, KEGG or MetaCyc, so a group may be only a fragment of its pathway.
Gene identifiers with a prefix, such as cjl:PJ17_08840, appear to be sequence matches in KEGG and can belong to other species.

reaction | equation | compartment | EC | gene rule | PMID
rxn33222_c: 3'-Phospho-5'-Adenylyl Sulfate 3'-Phosphohydrolase | 3-phosphoadenylylsulfate + H2O => APS + Phosphate | cytosol | 3.1.3.7 | cjl:PJ17_08840 or bcp:BLBCPU_438 | -
rxn11934_c: Amp,Sulfite:Acceptor Oxidoreductase (Adenosine-5'-Phosphosulfate-Forming) | FADH2 + APS => FAD + Sulfite + AMP + H+ | cytosol | 1.8.99.2 | csc:Csac_1641 | -
rxn32796_c: Sulfite Reductase (Ferredoxin) | 6 H+ + Sulfite + 6 Reducedferredoxin <=> 3 H2O + H2S + 6 Oxidizedferredoxin | cytosol | 1.8.7.1 | ppn:Palpr_1617 | -
rxn07204_c: alkanesulfonate, reduced-FMN:oxygen oxidoreductase | Alkanesulfonate + FMNH2 + O2 <=> H2O + FMN + Sulfite + RCHO | cytosol | 1.14.14.5 | arh:AHiyo8_35660 | -
rxn32966_c: Sulfite oxidase | H2O + O2 + Sulfite => H2O2 + Sulfate + H+ | cytosol | 1.8.3.1 | het:BBW65_02360 or pter:C2L65_44215 | -